Cardiolipin Biosynthesis CL(16:1(9Z)/18:0/18:0/18:2(9Z,12Z)) (SMP0209879)

Organism: Homo sapiens
Category: Metabolite Pathway / Metabolic

Summary
Cardiolipin (CL) is an important component of the inner mitochondrial membrane where it constitutes about 20% of the total lipid composition. It is essential for the optimal function of numerous enzymes that are involved in mitochondrial energy metabolism (Wikipedia). Cardiolipin biosynthesis occurs mainly in the mitochondria, but there also exists an alternative synthesis route for CDP-diacylglycerol that takes place in the endoplasmic reticulum. This second route may supplement this pathway. All membrane-localized enzymes are coloured dark green in the image. First, dihydroxyacetone phosphate (or glycerone phosphate) from glycolysis is used by the cytosolic enzyme glycerol-3-phosphate dehydrogenase [NAD(+)] to synthesize sn-glycerol 3-phosphate. Second, the mitochondrial outer membrane enzyme glycerol-3-phosphate acyltransferase esterifies an acyl-group to the sn-1 position of sn-glycerol 3-phosphate to form 1-acyl-sn-glycerol 3-phosphate (lysophosphatidic acid or LPA). Third, the enzyme 1-acyl-sn-glycerol-3-phosphate acyltransferase converts LPA into phosphatidic acid (PA or 1,2-diacyl-sn-glycerol 3-phosphate) by esterifying an acyl-group to the sn-2 position of the glycerol backbone. PA is then transferred to the inner mitochondrial membrane to continue cardiolipin synthesis. Fourth, magnesium-dependent phosphatidate cytidylyltransferase catalyzes the conversion of PA into CDP-diacylglycerol. Fifth, CDP-diacylglycerol--glycerol-3-phosphate 3-phosphatidyltransferase synthesizes phosphatidylglycerophosphate (PGP). Sixth, phosphatidylglycerophosphatase and protein-tyrosine phosphatase dephosphorylates PGP to form phosphatidylglycerol (PG). Last, cardiolipin synthase catalyzes the synthesis of cardiolipin by transferring a phosphatidyl group from a second CDP-diacylglycerol to PG. It requires a divalent metal cation cofactor.

References
PMID 16678169, PMID 21173190, PMID 22409430, PMID 18238778, PMID 16460752, PMID 24549054, PMID 7772607, PMID 14702039, PMID 17974005